Glycine, serine and threonine metabolism in Natrialba magadii (strain ATCC 43099 / DSM 3394 / NCIMB 2190 / MS3)
Subsystem of Path2Models BMID000000140512, a genome-scale metabolic model of Natrialba magadii (strain ATCC 43099 / DSM 3394 / NCIMB 2190 / MS3). It holds 37 reactions and 62 genes.
The model assigns no subsystems; reactions are grouped by the KEGG pathway of their KEGG reaction, so a group may be only a fragment of its pathway. Arrows are two-way because the pipeline did not curate directions.

1. L-2,4-diaminobutyrate:2-oxoglutarate 4-aminotransferase, EC 2.6.1.-, 2.6.1.76
   2-oxoglutarate + L-2,4-diazaniumylbutyrate <=> L-aspartate 4-semialdehyde + L-glutamate  (intracellular)
   Genes: NMAG_RS18240 [Nmag_3784] or NMAG_RS19035 [Nmag_3950]
   KEGG R06977

2. L-Aspartate-4-semialdehyde:NADP+ oxidoreductase (phosphorylating), EC 1.2.1.11
   H(+) + 4-phosphonato-L-aspartic acid(2-) + NADPH <=> L-aspartate 4-semialdehyde + NADP(+) + phosphate  (intracellular)
   Genes: asd [Nmag_0032] or MetaCyc_GJAP_36_MONOMER
   KEGG R02291

3. L-Homoserine:NAD+ oxidoreductase, EC 1.1.1.3
   H(+) + NADH(2-) + L-aspartate 4-semialdehyde <=> L-homoserine zwitterion + NAD(+)  (intracellular)
   Genes: NMAG_RS12080 [Nmag_2515]
   KEGG R01773

4. ATP:L-homoserine O-phosphotransferase, EC 2.7.1.39
   H(+) + O-phosphonato-L-homoserine(2-) + ADP <=> ATP + L-homoserine zwitterion  (intracellular)
   Genes: NMAG_RS05995 [Nmag_1251] or MetaCyc_GJAP_1269_MONOMER
   KEGG R01771

5. L-homoserine:NADP+ oxidoreductase, EC 1.1.1.3
   H(+) + L-aspartate 4-semialdehyde + NADPH <=> L-homoserine zwitterion + NADP(+)  (intracellular)
   Genes: NMAG_RS12080 [Nmag_2515] or MetaCyc_GJAP_2555_MONOMER
   KEGG R01775

6. D-Glycerate:NADP+ 2-oxidoreductase, EC 1.1.1.79, 1.1.1.81, 1.1.1.92
   H(+) + 3-hydroxypyruvate + NADPH <=> D-glycerate + NADP(+)  (intracellular)
   Genes: NMAG_RS03825 [Nmag_0806] or MetaCyc_GJAP_821_MONOMER
   KEGG R01392

7. D-Glycerate:NAD+ 2-oxidoreductase, EC 1.1.1.26, 1.1.1.29, 1.1.1.79, 1.1.1.81
   H(+) + NADH(2-) + 3-hydroxypyruvate <=> D-glycerate + NAD(+)  (intracellular)
   Genes: NMAG_RS03825 [Nmag_0806]
   KEGG R01388

8. 3-Phospho-D-glycerate:NAD+ 2-oxidoreductase, EC 1.1.1.95
   H(+) + NADH(2-) + 3-phospho-hydroxypyruvate <=> 3-phospho-D-glycerate + NAD(+)  (intracellular)
   Genes: serA [Nmag_1887] or MetaCyc_GJAP_1914_MONOMER
   KEGG R01513

9. 2-Phospho-D-glycerate 2,3-phosphomutase, EC 5.4.2.1, 5.4.2.4
   3-phospho-D-glycerate <=> 2-phospho-D-glycerate  (intracellular)
   Genes: gpmI [Nmag_2266] or MetaCyc_GJAP_2304_MONOMER
   KEGG R01518

10. dihydrolipoylprotein:NAD+ oxidoreductase, EC 1.8.1.4
   H(+) + NADH(2-) + lipoylprotein <=> dihydrolipoylprotein + NAD(+)  (intracellular)
   Genes: lpdA [Nmag_1665] or NMAG_RS08665 [Nmag_1804] or NMAG_RS17550 [Nmag_3630]
   KEGG R03815

11. S-aminomethyldihydrolipoylprotein:(6S)-tetrahydrofolate aminomethyltransferase (ammonia-forming), EC 2.1.2.10
   NH4(+) + dihydrolipoylprotein + (6R)-5,10-methylenetetrahydrofolate <=> (6S)-5,6,7,8-tetrahydrofolate + S(8)-aminomethyldihydrolipoylprotein  (intracellular)
   Genes: gcvT [Nmag_0716] or ygfZ [Nmag_1501] or glyA [Nmag_3305]
   KEGG R04125

12. glycine:lipoylprotein oxidoreductase (decarboxylating and acceptor-aminomethylating), EC 1.4.4.2
   CO(2) + S(8)-aminomethyldihydrolipoylprotein <=> glycine + lipoylprotein  (intracellular)
   Genes: gcvPB [Nmag_0396] or gcvPA [Nmag_0397]
   KEGG R03425

13. L-Serine:glyoxylate aminotransferase, EC 2.6.1.45
   L-serine + glyoxylate <=> glycine + 3-hydroxypyruvate  (intracellular)
   Genes: NMAG_RS00100 [Nmag_0019] or glyA [Nmag_3305]
   KEGG R00588

14. L-Allothreonine acetaldehyde-lyase, EC 4.1.2.48, 4.1.2.49, 4.1.2.5
   glycine + acetaldehyde <=> L-allothreonine zwitterion  (intracellular)
   Genes: NMAG_RS08560 [Nmag_1781]
   KEGG R06171

15. sarcosine:oxygen oxidoreductase (demethylating), EC 1.5.3.1
   H2O + sarcosine + dioxygen <=> hydrogen peroxide + glycine + formaldehyde  (intracellular)
   Genes: solA [Nmag_1323] or solA [Nmag_2632] or NMAG_RS17090 [Nmag_3532] or MetaCyc_GJAP_1341_MONOMER or MetaCyc_GJAP_2674_MONOMER
   KEGG R00610

16. sarcosine:electron-transfer flavoprotein oxidoreductase (demethylating), EC 1.5.8.3
   H2O + Electron-transferring flavoprotein + sarcosine <=> a reduced electron-transfer flavoprotein + glycine + formaldehyde  (intracellular)
   Genes: solA [Nmag_1323] or solA [Nmag_2632] or NMAG_RS17090 [Nmag_3532]
   KEGG R00611

17. 5,10-Methylenetetrahydrofolate:glycine hydroxymethyltransferase, EC 2.1.2.1
   (6R)-5,10-methylenetetrahydrofolate + H2O + glycine <=> L-serine + (6S)-5,6,7,8-tetrahydrofolate  (intracellular)
   Genes: glyA [Nmag_3305] or gcvT [Nmag_0716] or ygfZ [Nmag_1501] or MetaCyc_GJAP_3356_MONOMER
   KEGG R00945

18. L-Serine:pyruvate aminotransferase, EC 2.6.1.51
   pyruvate + L-serine <=> L-alanine zwitterion + 3-hydroxypyruvate  (intracellular)
   Genes: NMAG_RS00100 [Nmag_0019]
   KEGG R00585

19. O-phospho-L-serine phosphohydrolase, EC 3.1.3.2, 3.1.3.26, 3.1.3.3, 3.1.3.8
   H2O + O-phospho-L-serine <=> L-serine + phosphate  (intracellular)
   Genes: serB [Nmag_1886] or MetaCyc_GJAP_1913_MONOMER
   KEGG R00582

20. L-serine ammonia-lyase, EC 4.2.1.13, 4.3.1.15, 4.3.1.17, 4.3.1.19
   NH4(+) + pyruvate <=> L-serine  (intracellular)
   Genes: ilvA [Nmag_1474] or ilvA [Nmag_1915] or NMAG_RS18165 [Nmag_3767]
   KEGG R00220

21. CDP-diacylglycerol:L-serine 3-phosphatidyltransferase, EC 2.7.8.8
   H(+) + CMP + 3-sn-phosphatidyl-L-serine <=> a CDP-diacylglycerol + L-serine  (intracellular)
   Genes: NMAG_RS11640 [Nmag_2425]
   KEGG R01800

22. L-serine hydro-lyase [adding 1-C-(indol-3-yl)glycerol 3-phosphate; L-tryptophan and glyceraldehyde-3-phosphate-forming], EC 4.2.1.20
   H2O + D-glyceraldehyde 3-phosphate + L-tryptophan zwitterion <=> L-serine + (1S,2R)-1-C-(indol-3-yl)glycerol 3-phosphate(2-)  (intracellular)
   Genes: trpB [Nmag_2544] or trpA [Nmag_2816] or trpB [Nmag_2817] or MetaCyc_GJAP_2585_MONOMER or MetaCyc_GJAP_2860_MONOMER or MetaCyc_GJAP_2859_MONOMER
   KEGG R02722

23. L-serine hydro-lyase (adding homocysteine; L-cystathionine-forming), EC 4.2.1.22
   H2O + L-cystathionine dizwitterion <=> homocysteine zwitterion + L-serine  (intracellular)
   Genes: MetaCyc_GJAP_3244_MONOMER
   KEGG R01290

24. Trimethylaminoacetate:L-homosysteine S-methyltransferase, EC 2.1.1.5
   homocysteine zwitterion + betaine <=> N,N-dimethylglycine zwitterion + L-methionine zwitterion  (intracellular)
   Genes: NMAG_RS05210 [Nmag_1089] or NMAG_RS05215 [Nmag_1090]
   KEGG R02821

25. L-threonine acetaldehyde-lyase (glycine-forming), EC 4.1.2.48, 4.1.2.5
   glycine + acetaldehyde <=> L-threonine zwitterion  (intracellular)
   Genes: NMAG_RS08560 [Nmag_1781] or MetaCyc_GJAP_1807_MONOMER
   KEGG R00751

26. L-threonine ammonia-lyase (2-oxobutanoate-forming), EC 4.3.1.19
   NH4(+) + 2-oxobutanoate <=> L-threonine zwitterion  (intracellular)
   Genes: ilvA [Nmag_1474] or ilvA [Nmag_1915] or NMAG_RS18165 [Nmag_3767] or MetaCyc_GJAP_3823_MONOMER or MetaCyc_GJAP_1494_MONOMER or MetaCyc_GJAP_1942_MONOMER
   KEGG R00996

27. O-phospho-L-homoserine phosphate-lyase (adding water;L-threonine-forming), EC 4.2.3.1, 4.2.99.2
   O-phosphonato-L-homoserine(2-) + H2O <=> L-threonine zwitterion + phosphate  (intracellular)
   Genes: NMAG_RS03945 [Nmag_0830] or NMAG_RS05105 [Nmag_1068] or NMAG_RS06835 [Nmag_1424] or thrC [Nmag_1755] or thrC [Nmag_4007] or MetaCyc_GJAP_845_MONOMER or MetaCyc_GJAP_1085_MONOMER or MetaCyc_GJAP_1781_MONOMER
   KEGG R01466

28. Acetyl-CoA:glycine C-acetyltransferase, EC 2.3.1.29, 2.3.1.37
   H(+) + CoA + L-2-amino-3-oxobutanoate <=> acetyl-CoA(4-) + glycine  (intracellular)
   Genes: NMAG_RS03445 [Nmag_0731]
   KEGG R00371

29. Glycine:2-oxoglutarate aminotransferase, EC 2.6.1.4, 2.6.1.44
   2-oxoglutarate + glycine <=> glyoxylate + L-glutamate  (intracellular)
   Genes: NMAG_RS00100 [Nmag_0019]
   KEGG R00372

30. 3-Phosphoserine:2-oxoglutarate aminotransferase, EC 2.6.1.52
   2-oxoglutarate + O-phospho-L-serine <=> 3-phospho-hydroxypyruvate + L-glutamate  (intracellular)
   KEGG R04173

31. Glycine:ferricytochrome-c oxidoreductase (deaminating), EC 1.4.2.1
   H2O + 2 ferricytochrome c + glycine <=> 2 H(+) + NH4(+) + 2 ferrocytochrome c + glyoxylate  (intracellular)
   Genes: NMAG_RS00100 [Nmag_0019]
   KEGG R00364

32. glycine:oxygen oxidoreductase (deaminating), EC 1.4.3.19, 1.4.3.3
   H2O + glycine + dioxygen <=> NH4(+) + hydrogen peroxide + glyoxylate  (intracellular)
   Genes: NMAG_RS00100 [Nmag_0019]
   KEGG R00366

33. L-cystathionine cysteine-lyase (deaminating; 2-oxobutanoate-forming), EC 4.4.1.1
   H2O + L-cystathionine dizwitterion <=> NH4(+) + 2-oxobutanoate + L-cysteine zwitterion  (intracellular)
   Genes: NMAG_RS05260 [Nmag_1099] or MetaCyc_GJAP_1116_MONOMER
   KEGG R01001

34. aminoacetone:oxygen oxidoreductase(deaminating), EC 1.4.3.21, 1.4.3.4
   NH4(+) + hydrogen peroxide + methylglyoxal <=> ammonioacetone + H2O + dioxygen  (intracellular)
   Genes: NMAG_RS13945 [Nmag_2893]
   KEGG R02529

35. p-cumic alcohol:NAD+ oxidoreductase, EC 1.2.1.3, 1.2.1.8
   H2O + betaine aldehyde + NAD(+) <=> 2 H(+) + NADH(2-) + betaine  (intracellular)
   Genes: MetaCyc_GJAP_3894_MONOMER
   KEGG R02565

36. ATP:L-aspartate 4-phosphotransferase, EC 2.7.2.4
   ATP + L-aspartate(1-) <=> 4-phosphonato-L-aspartic acid(2-) + ADP  (intracellular)
   Genes: NMAG_RS09255 [Nmag_1935] or MetaCyc_GJAP_450_MONOMER or MetaCyc_GJAP_1962_MONOMER
   KEGG R00480

37. Creatine amidinohydrolase, EC 3.5.3.3
   H2O + creatine zwitterion <=> urea + sarcosine  (intracellular)
   Genes: MetaCyc_GJAP_3816_MONOMER
   KEGG R01566

Genes: gpmI, MetaCyc_GJAP_2304_MONOMER, NMAG_RS18240, NMAG_RS19035, NMAG_RS00100, glyA, serA, MetaCyc_GJAP_1914_MONOMER, NMAG_RS05260, MetaCyc_GJAP_1116_MONOMER, NMAG_RS08560, NMAG_RS09255, MetaCyc_GJAP_450_MONOMER, MetaCyc_GJAP_1962_MONOMER, solA, NMAG_RS17090, MetaCyc_GJAP_1341_MONOMER, MetaCyc_GJAP_2674_MONOMER, serB, MetaCyc_GJAP_1913_MONOMER, gcvT, ygfZ, MetaCyc_GJAP_3356_MONOMER, ilvA, NMAG_RS18165, MetaCyc_GJAP_3823_MONOMER, MetaCyc_GJAP_1494_MONOMER, MetaCyc_GJAP_1942_MONOMER, MetaCyc_GJAP_1807_MONOMER, NMAG_RS03945, NMAG_RS05105, NMAG_RS06835, thrC, MetaCyc_GJAP_845_MONOMER, MetaCyc_GJAP_1085_MONOMER, MetaCyc_GJAP_1781_MONOMER, NMAG_RS03445, asd, MetaCyc_GJAP_36_MONOMER, NMAG_RS05995, MetaCyc_GJAP_1269_MONOMER, gcvPB, gcvPA, NMAG_RS12080, MetaCyc_GJAP_2555_MONOMER, NMAG_RS13945, NMAG_RS03825, MetaCyc_GJAP_821_MONOMER, lpdA, NMAG_RS08665, NMAG_RS17550, NMAG_RS11640, trpB, trpA, MetaCyc_GJAP_2585_MONOMER, MetaCyc_GJAP_2860_MONOMER, MetaCyc_GJAP_2859_MONOMER, NMAG_RS05210, NMAG_RS05215, MetaCyc_GJAP_3894_MONOMER, MetaCyc_GJAP_3244_MONOMER, MetaCyc_GJAP_3816_MONOMER